AGORA 1.03 Serratia marcescens Db11: Nucleotide salvage pathway
Organism: Serratia marcescens Db11
4 reactions and 4 genes.

- Adenine + 5-Phospho-alpha-D-ribose 1-diphosphate -> AMP + Diphosphate in the cytosol. Adenine Phosphoribosyltransferase (EC 2.4.2.7, 2.4.2.8), encoded by g.245248.CDS.328.
- Guanine + 5-Phospho-alpha-D-ribose 1-diphosphate -> GMP + Diphosphate in the cytosol. Guanine Phosphoribosyltransferase (EC 2.4.2.22, 2.4.2.7, 2.4.2.8), encoded by g.245248.CDS.3712 or g.245248.CDS.596.
- Hypoxanthine + 5-Phospho-alpha-D-ribose 1-diphosphate -> IMP + Diphosphate in the cytosol. Hypoxanthine Phosphoribosyltransferase (Hypoxanthine) (EC 2.4.2.8), encoded by g.245248.CDS.3712.
- 5-Phospho-alpha-D-ribose 1-diphosphate + uracil -> Diphosphate + UMP in the cytosol. uracil phosphoribosyltransferase (EC 2.4.2.9), encoded by unknown gene and g.245248.CDS.2520.

Genes: g.245248.CDS.328, g.245248.CDS.3712, g.245248.CDS.596, g.245248.CDS.2520